Vitamin B6 metabolism in Haemophilus influenzae 7P49H1
Subsystem of AGORA2 Haemophilus influenzae 7P49H1, a genome-scale metabolic model of Haemophilus influenzae 7P49H1, version 2.01. It holds 11 reactions and 9 genes.
Reactions are grouped by the subsystem they have in other AGORA2 strains.

1. Erythrose 4-phosphate dehydrogenase (E4PD), EC 1.2.1.72
   D-Erythrose 4-phosphate + Water + Nicotinamide adenine dinucleotide <=> 4-Phospho-D-erythronate + 2 proton + Nicotinamide adenine dinucleotide - reduced  (cytoplasm)
   Genes: 521005.3.1161.peg

2. Erythronate 4-phosphate (4per) dehydrogenase (PERD), EC 1.1.1.290
   4-Phospho-D-erythronate + Nicotinamide adenine dinucleotide <=> proton + Nicotinamide adenine dinucleotide - reduced + 2-Oxo-3-hydroxy-4-phosphobutanoate  (cytoplasm)
   Genes: 521005.3.796_4.peg

3. O-Phospho-4-hydroxy-L-threonine:2-oxoglutarate aminotransferase (OHPBAT), EC 2.6.1.52
   L-glutamate + 2-Oxo-3-hydroxy-4-phosphobutanoate <=> 2-Oxoglutarate + O-Phospho-4-hydroxy-L-threonine  (cytoplasm)
   Genes: 521005.3.444.peg

4. 4-Hydroxy-L-threonine synthase (4HTHRS), EC 4.2.3.1
   Water + O-Phospho-4-hydroxy-L-threonine => 4-Hydroxy-L-threonine + hydrogenphosphate  (cytoplasm)
   Genes: CGSHI7P49H1_RS02395

5. Pyridoxine biosynthesis glutamine amidotransferase (PLPS), EC 2.4.2.-
   Glyceraldehyde 3-phosphate + L-glutamine + D-ribulose 5-phosphate(2-) => L-glutamate + 3 Water + proton + hydrogenphosphate + Pyridoxal 5-phosphate  (cytoplasm)
   Genes: CGSHI7P49H1_RS03270 or CGSHI7P49H1_RS03275

6. Pyridoxamine Kinase (PYDAMK), EC 2.7.1.35
   ATP + Pyridoxamine => ADP + proton + Pyridoxamine 5-phosphate  (cytoplasm)
   Genes: CGSHI7P49H1_RS09020

7. Pyridoxamine 5-Phosphate Oxidase (PYAM5POr), EC 1.4.3.5
   Water + O2 + Pyridoxamine 5-phosphate => Hydrogen peroxide + Ammonium + Pyridoxal 5-phosphate  (cytoplasm)
   Genes: CGSHI7P49H1_RS07975

8. Pyridoxal Kinase (PYDXK), EC 2.7.1.35
   ATP + Pyridoxal => ADP + proton + Pyridoxal 5-phosphate  (cytoplasm)
   Genes: CGSHI7P49H1_RS09020

9. Pyridoxine Kinase (PYDXNK), EC 2.7.1.35
   ATP + Pyridoxine => ADP + proton + Pyridoxine 5-phosphate  (cytoplasm)
   Genes: CGSHI7P49H1_RS09020

10. Pyridoxine 5-Phosphate Oxidase (PDX5PO), EC 1.4.3.5
   O2 + Pyridoxine 5-phosphate => Hydrogen peroxide + Pyridoxal 5-phosphate  (cytoplasm)
   Genes: 521005.3.153.peg

11. pyridoxine 5-phosphate oxidase (anaerboic (PDX5PO2), EC 1.4.3.5
   Nicotinamide adenine dinucleotide + Pyridoxine 5-phosphate => proton + Nicotinamide adenine dinucleotide - reduced + Pyridoxal 5-phosphate  (cytoplasm)